D-galactose degradation I (Leloir pathway) in an organism or community that the file does not name
Subsystem of SRR22360841_bin.2 (ParkinsonLab/Chicken_microbiome), a genome-scale metabolic model of an organism or community that the file does not name. It holds 4 reactions and 4 genes.

1. UDPglucose 4-epimerase (rxn00214_c0), EC 5.1.3.2
   UDP-glucose ⇌ UDP-galactose  (cytosol)
   Genes: k141_12714_1627_2631
   MetaNetX MNXR105057

2. UDPglucose:alpha-D-galactose-1-phosphate uridylyltransferase (rxn00701_c0), EC 2.7.7.12
   UDP-glucose + D-Galactose 1-phosphate ⇌ UDP-galactose + Glucose-1-phosphate  (cytosol)
   Genes: k141_12714_98_1186 or k141_21538_25_1077
   MetaNetX MNXR105090

3. UDP-N-acetyl-D-glucosamine 4-epimerase (rxn00295_c0), EC 5.1.3.7
   UDP-N-acetylglucosamine ⇌ UDP-N-acetyl-D-galactosamine  (cytosol)
   Genes: k141_12714_1627_2625
   KEGG R00418; MetaNetX MNXR105027

4. dTDPglucose 4-epimerase (rxn02138_c0), EC 5.1.3.2
   dTDPglucose ⇌ dTDP-galactose  (cytosol)
   Genes: k141_12714_1627_2631
   KEGG R02984; MetaNetX MNXR107867